One subsystem of Path2Models BMID000000141842, a genome-scale metabolic model of Alkaliphilus metalliredigens (strain QYMF): 9 reactions and 12 genes.
The model assigns no subsystems; reactions are grouped by the KEGG pathway of their KEGG reaction, so a group may be only a fragment of its pathway. Arrows are two-way because the pipeline did not curate directions.

- H2O + NADP(+) + 2-Polyprenyl-6-hydroxyphenol ⇌ H(+) + dioxygen + 2-Polyprenylphenol + NADPH in the intracellular. 2-polyprenylphenol,NADPH:oxygen oxidoreductase (6-hydroxylating), encoded by Amet_2350.
- H(+) + 4-Hydroxy-3-polyprenylbenzoate ⇌ CO(2) + 2-Polyprenylphenol in the intracellular. 4-hydroxy-3-polyprenylbenzoate carboxy-lyase (EC 4.1.1.-), encoded by Amet_4582.
- H(+) + 4-hydroxy-3-octaprenylbenzoate ⇌ CO(2) + 2-octaprenylphenol in the intracellular. 3-octaprenyl-4-hydroxybenzoate carboxy-lyase (EC 4.1.1.-), encoded by Amet_4582 or MetaCyc_GI5P_4718_MONOMER or MetaCyc_GI5P_4719_MONOMER.
- 3-(all-trans-octaprenyl)benzene-1,2-diol + H2O + NADP(+) ⇌ H(+) + 2-octaprenylphenol + dioxygen + NADPH in the intracellular. R04987 (EC 1.14.13.-), encoded by Amet_2350.
- H(+) + NADH(2-) + Menaquinone ⇌ NAD(+) + Menaquinol in the intracellular. NADH:menaquinone oxidoreductase (EC 1.6.5.2), encoded by Amet_3652.
- H(+) + NADH(2-) + Phylloquinone ⇌ phyllohydroquinone + NAD(+) in the intracellular. NADH:phylloquinone oxidoreductase (EC 1.6.5.2), encoded by Amet_3652.
- 2-oxoglutarate + L-tyrosine zwitterion ⇌ 3-(4-hydroxyphenyl)pyruvate + L-glutamate in the intracellular. L-tyrosine:2-oxoglutarate aminotransferase (EC 2.6.1.1, 2.6.1.5, 2.6.1.57, 2.6.1.9), encoded by Amet_0504 or Amet_2618 or Amet_2653 or Amet_0573 or Amet_4516 or MetaCyc_GI5P_40_MONOMER.
- 4-hydroxybenzoate + all-trans-Octaprenyl diphosphate ⇌ diphosphate(3-) + 4-hydroxy-3-octaprenylbenzoate in the intracellular. all-trans-octaprenyl-diphosphate:4-hydroxybenzoate 3-octaprenyltransferase (EC 2.5.1.-, 2.5.1.39), no gene assigned.
- H(+) + 2-methoxy-6-(all-trans-octaprenyl)phenol + S-adenosyl-L-homocysteine ⇌ S-adenosyl-L-methionine + 3-(all-trans-octaprenyl)benzene-1,2-diol in the intracellular. S-adenosyl-L-methionine:3-(all-trans-octaprenyl)benzene-1,2-diol 2-O-methyltransferase (EC 2.1.1.222, 2.1.1.64), encoded by MetaCyc_GI5P_1956_MONOMER.

Subsystem: Ubiquinone and other terpenoid-quinone biosynthesis